ABC transporters - Streptococcus thermophilus ASCC 1275
KEGG pathway sthe02010
Organism: Streptococcus thermophilus ASCC 1275 (Prokaryotes > Bacteria > Bacilli > Streptococcus)
Genes are placed on KEGG's reference pathway by orthology. The organism may not use every step.
Only part of this genome's gene assignments is listed here.
Class: Environmental Information Processing > Membrane transport

The ATP-binding cassette (ABC) transporters form one of the largest known protein families, and are widespread in bacteria, archaea, and eukaryotes. They couple ATP hydrolysis to active transport of a wide variety of substrates such as ions, sugars, lipids, sterols, peptides, proteins, and drugs. The structure of a prokaryotic ABC transporter usually consists of three components; typically two integral membrane proteins each having six transmembrane segments, two peripheral proteins that bind and hydrolyze ATP, and a periplasmic (or lipoprotein) substrate-binding protein. Many of the genes for the three components form operons as in fact observed in many bacterial and archaeal genomes. On the other hand, in a typical eukaryotic ABC transporter, the membrane spanning protein and the ATP-binding protein are fused, forming a multi-domain protein with the membrane-spanning domain (MSD) and the nucleotide-binding domain (NBD).

[Interactions and regulation (reference wiring, genes placed by orthology)]
* Key: -> activation, -| inhibition, => induced expression, =| repressed expression, --- binding, -+- dissociation, ..> indirect effect, -/- lost interaction, ... state change.
* Orthophosphate is linked to the complex of pstB/T303_06050 [pstB] + T303_06040 [pstA] + T303_06035 [pstC] + T303_06030 [pstS] (relation type not given)
* L-Glutamine is linked to the complex of T303_08340 [glnQ] + T303_08335 [glnH] (relation type not given)
* L-Aspartate/L-Glutamate/L-Glutamine is linked to the complex of T303_06655 [peb1A] + T303_06665 [peb1B] + artP (relation type not given)
* Spermidine/Putrescine is linked to the complex of T303_08510 [potA] + T303_08505 [potB] + T303_08500 [potC] (relation type not given)
* L-Cystine is linked to the complex of T303_09095 [tcyC] + T303_09100 [tcyB] + T303_09105 [tcyA] (relation type not given)
* L-Arginine/L-Lysine/L-Histidine is linked to the complex of T303_08290 [artP] + T303_04180 [artQ] + T303_04185 [artR] (relation type not given)
* L-Lysine is linked to the complex of T303_02050 [lysY] + T303_02055 [lysX1] (relation type not given)
* L-Valine/L-Leucine/L-Isoleucine is linked to the complex of T303_02950 [livF] + T303_02945 [livG] + T303_02940 [livM] + T303_02935 [livH] + T303_02930 [livK] (relation type not given)
* Bacitracin is linked to T303_07580 [braE] (relation type not given)
* D-Methionine is linked to the complex of T303_02670 [metN] + T303_02675 [metI] + T303_02660 [metQ]/T303_08995 [metQ] (relation type not given)
* Oligopeptide is linked to the complex of T303_08070 [oppF] + T303_08075 [oppD] + T303_08080 [oppC] + T303_08085 [oppB] (relation type not given)
* Adenosine/Inosine/Uridine is linked to the complex of T303_05255 [bmpA] + T303_05270 [nupC] + T303_05260 [nupA] + T303_05265 [nupB] (relation type not given)
* Zinc cation is linked to the complex of T303_02170 [znuC] + T303_02175 [znuB] + T303_05475 [znuA] (relation type not given)
* Cobalt ion is linked to the complex of T303_02620 [cbiQ] + T303_02615 [cbiM] + T303_02625 [cbiO] (relation type not given)
* Nickel is linked to the complex of T303_02620 [cbiQ] + T303_02615 [cbiM] + T303_02625 [cbiO] (relation type not given)
* Biotin is linked to the complex of T303_00990 [ecfT] + cbiO (relation type not given)

[Genes]
* T303_02945: branched-chain amino acid transport system ATP-binding protein [K01995]
* T303_02950: branched-chain amino acid transport system ATP-binding protein [K01996]
* T303_02935: branched-chain amino acid transport system permease protein [K01997]
* T303_02940: branched-chain amino acid transport system permease protein [K01998]
* T303_02930: branched-chain amino acid transport system substrate-binding protein [K01999]
* T303_02625: cobalt/nickel transport system ATP-binding protein [K02006]
* T303_02615: cobalt/nickel transport system permease protein [K02007]
* T303_02620: cobalt/nickel transport system permease protein [K02008]
* pstB (T303_06045): phosphate transport system ATP-binding protein [K02036; EC 7.3.2.1]
* T303_06050: phosphate transport system ATP-binding protein [K02036; EC 7.3.2.1]
* T303_06035: phosphate transport system permease protein [K02037]
* T303_06040: phosphate transport system permease protein [K02038]
* T303_06030: phosphate transport system substrate-binding protein [K02040]
* T303_02670: D-methionine transport system ATP-binding protein [K02071]
* T303_02675: D-methionine transport system permease protein [K02072]
* T303_02660: O-sialoglycoprotein endopeptidase [K02073]
* T303_08995: O-sialoglycoprotein endopeptidase [K02073]
* T303_09105: amino acid ABC transporter substrate-binding protein [K02424]
* T303_05255: basic membrane protein A and related proteins [K07335]
* T303_06570: cell division transport system permease protein [K09811]
* T303_06575: cell division transport system ATP-binding protein [K09812]
* T303_05475: zinc transport system substrate-binding protein [K09815]
* T303_02175: zinc transport system permease protein [K09816]
* T303_02170: zinc transport system ATP-binding protein [K09817; EC 7.2.2.20]
* T303_09100: L-cystine transport system permease protein [K10009]
* T303_09095: L-cystine transport system ATP-binding protein [K10010; EC 7.4.2.1]
* T303_08335: glutamine transport system substrate-binding protein [K10036, K10037]
* T303_08340: glutamine transport system ATP-binding protein [K10038; EC 7.4.2.1]
* T303_06655: aspartate/glutamate/glutamine transport system substrate-binding protein [K10039]
* T303_06665: glutamine ABC transporter permease [K10040]
* artP (T303_06650): aspartate/glutamate/glutamine transport system ATP-binding protein [K10041; EC 7.4.2.1]
* T303_08070: oligopeptide transport system ATP-binding protein [K10823]
* T303_08500: spermidine/putrescine transport system permease protein [K11070]
* T303_08505: spermidine/putrescine transport system permease protein [K11071]
* T303_08510: spermidine/putrescine transport system ATP-binding protein [K11072; EC 7.6.2.11]
* T303_08085: oligopeptide transport system permease protein [K15581]
* T303_08080: oligopeptide transport system permease protein [K15582]
* T303_08075: oligopeptide transport system ATP-binding protein [K15583]
* T303_00990: transporter [K16785]
* cbiO (T303_01000): energy-coupling factor transport system ATP-binding protein [K16786; EC 7.-.-.-]
* cbiO (T303_00995): energy-coupling factor transport system ATP-binding protein [K16787; EC 7.-.-.-]
* T303_02055: putative lysine transport system substrate-binding protein [K17073]
* T303_02050: putative lysine transport system ATP-binding protein [K17076]
* T303_04180: arginine/lysine/histidine transport system permease protein [K17077]
* T303_03275: ABC transporter [K18887]
* T303_03830: multidrug ABC transporter ATP-binding protein [K18887]
* T303_04990: multidrug ABC transporter ATP-binding protein [K18887]
* T303_09300: ATP-binding cassette, subfamily B, multidrug efflux pump [K18889]
* T303_09295: ATP-binding cassette, subfamily B, multidrug efflux pump [K18890]
* T303_07580: bacitracin transport system permease protein [K19084]
* T303_08290: amino acid ABC transporter substrate-binding protein [K23059]
* T303_04185: arginine/lysine/histidine transport system ATP-binding protein [K23060; EC 7.4.2.1]
* T303_05265: general nucleoside transport system permease protein [K23535]
* T303_05270: general nucleoside transport system permease protein [K23536]
* T303_05260: general nucleoside transport system ATP-binding protein [K23537]
